2026801.0 (lanl/friendlyNets): Fatty acid biosynthesis
Organism: Verrucomicrobiales bacterium
29 reactions and 15 genes.
The model file names no subsystems; reactions are grouped by the subsystem or pathway that their identifiers have in BiGG, VMH, KEGG or MetaCyc, so a group may be only a fragment of its pathway.

1. (3R)-3-Hydroxybutanoyl-[acyl-carrier-protein] hydro-lyase (rxn05334_c0), EC 2.3.1.85, 2.3.1.86, 4.2.1.58
   (R)-3-Hydroxyoctanoyl-[acyl-carrier protein] ⇌ (2E)-Octenoyl-[acp] + H2O  (cytosol)
   Genes: HBJ84302.1 or HBJ86437.1

2. Octanoyl-[acyl-carrier protein]:malonyl-CoA C-acyltransferase(decarboxylating, oxoacyl- and enoyl-reducing and thioester-hydrolysing) (rxn05352_c0), EC 1.3.1.10, 1.3.1.39, 2.3.1.85
   NADPH + H+ + (2E)-Octenoyl-[acp] → NADP + Octanoyl-ACP  (cytosol)

3. Octanoyl-[acyl-carrier protein]:malonyl-[acyl-carrier-protein] C-acyltransferase (decarboxylating) (rxn05343_c0), EC 2.3.1.179, 2.3.1.180, 2.3.1.41
   Octanoyl-ACP + Malonyl-acyl-carrierprotein- → CO2 + 3-oxodecanoyl-acp + ACP  (cytosol)
   Genes: HBJ88081.1 or HBJ88189.1 or HBJ87658.1 or HBJ82782.1

4. (3R)-3-Hydroxydecanoyl-[acyl-carrier-protein]:NADP+ oxidoreductase (rxn05338_c0), EC 1.1.1.100, 2.3.1.85, 2.3.1.86
   (R)-3-Hydroxydecanoyl-[acyl-carrier protein] + NADP ⇌ 3-oxodecanoyl-acp + NADPH + H+  (cytosol)
   Genes: HBJ87332.1

5. [Acyl-carrier-protein] acetyltransferase (rxn05458_c0)
   hexadecanoyl-acp + CoA + H+ ⇌ Palmitoyl-CoA + ACP  (cytosol)
   Genes: HBJ87173.1 or HBJ82930.1

6. Malonyl-CoA:[acyl-carrier-protein] S-malonyltransferase (rxn05465_c0), EC 2.3.1.39, 2.3.1.85, 2.3.1.86
   H+ + Malonyl-CoA + ACP ⇌ CoA + Malonyl-acyl-carrierprotein-  (cytosol)
   Genes: HBJ86730.1 or HBJ87173.1 or HBJ82930.1

7. butyryl-[acyl-carrier protein]:malonyl-[acyl-carrier-protein] C-acyltransferase (decarboxylating) (rxn05346_c0), EC 2.3.1.179, 2.3.1.180, 2.3.1.41
   Butyryl-ACP + Malonyl-acyl-carrierprotein- → 3-Oxohexanoyl-[acp] + CO2 + ACP  (cytosol)
   Genes: HBJ88081.1 or HBJ88189.1 or HBJ87658.1 or HBJ82782.1

8. (3R)-3-Hydroxyhexanoyl-[acyl-carrier-protein]:NADP+ oxidoreductase (rxn05337_c0), EC 1.1.1.100, 2.3.1.85, 2.3.1.86
   D-3-Hydroxyhexanoyl-[acp] + NADP ⇌ NADPH + 3-Oxohexanoyl-[acp]  (cytosol)
   Genes: HBJ87332.1

9. acetyl-CoA:[acyl-carrier-protein] S-acetyltransferase (rxn05349_c0), EC 2.3.1.179, 2.3.1.180, 2.3.1.38
   Acetyl-CoA + ACP ⇌ CoA + Acetyl-ACP  (cytosol)
   Genes: HBJ86730.1

10. Acyl-[acyl-carrier-protein]:malonyl-[acyl-carrier-protein] C-acyltransferase (decarboxylating) (rxn05347_c0), EC 2.3.1.179, 2.3.1.180, 2.3.1.41
   Acetyl-ACP + Malonyl-acyl-carrierprotein- → CO2 + Acetoacetyl-ACP + ACP  (cytosol)
   Genes: HBJ88081.1 or HBJ88189.1 or HBJ87658.1 or HBJ82782.1

11. (3R)-3-Hydroxybutanoyl-[acyl-carrier protein]:NADP+ oxidoreductase (rxn05339_c0), EC 1.1.1.100, 2.3.1.85, 2.3.1.86
   NADP + (R)-3-Hydroxybutanoyl-[acyl-carrier protein] ⇌ NADPH + Acetoacetyl-ACP  (cytosol)
   Genes: HBJ87332.1

12. hexanoyl-[acyl-carrier protein]:malonyl-[acyl-carrier-protein] C-acyltransferase (decarboxylating) (rxn05350_c0), EC 2.3.1.179, 2.3.1.180, 2.3.1.41
   Hexanoyl-ACP + H+ + Malonyl-acyl-carrierprotein- → 3-oxooctanoyl-acp + CO2 + ACP  (cytosol)
   Genes: HBJ88081.1 or HBJ88189.1 or HBJ87658.1 or HBJ82782.1

13. (3R)-3-Hydroxyoctanoyl-[acyl-carrier-protein]:NADP+ oxidoreductase (rxn05341_c0), EC 1.1.1.100, 2.3.1.85, 2.3.1.86
   NADP + (R)-3-Hydroxyoctanoyl-[acyl-carrier protein] ⇌ NADPH + H+ + 3-oxooctanoyl-acp  (cytosol)
   Genes: HBJ87332.1

14. FabH (rxn08766_c0), EC 2.3.1.180
   Acetyl-CoA + Malonyl-acyl-carrierprotein- → Acetoacetyl-ACP + CoA + CO2  (cytosol)
   Genes: HBJ84757.1

15. Decanoyl-[acyl-carrier protein]:malonyl-[acyl-carrier-protein] C-acyltransferase (decarboxylating) (rxn05348_c0), EC 2.3.1.179, 2.3.1.180, 2.3.1.41
   Decanoyl-ACP + Malonyl-acyl-carrierprotein- → 3-oxododecanoyl-acp + CO2 + ACP  (cytosol)
   Genes: HBJ88081.1 or HBJ88189.1 or HBJ87658.1 or HBJ82782.1

16. (3R)-3-Hydroxydodecanoyl-[acyl-carrier-protein]:NADP+ oxidoreductase (rxn05340_c0), EC 1.1.1.100, 2.3.1.85, 2.3.1.86
   D-3-Hydroxydodecanoyl-[acp] + NADP ⇌ NADPH + 3-oxododecanoyl-acp  (cytosol)
   Genes: HBJ87332.1

17. dodecanoyl-[acyl-carrier-protein]:malonyl-[acyl-carrier-protein] C-acyltransferase (decarboxylating) (rxn05345_c0), EC 2.3.1.179, 2.3.1.180, 2.3.1.41
   Dodecanoyl-ACP + Malonyl-acyl-carrierprotein- → 3-oxotetradecanoyl-acp + CO2 + ACP  (cytosol)
   Genes: HBJ88081.1 or HBJ88189.1 or HBJ87658.1 or HBJ82782.1

18. (3R)-3-Hydroxytetradecanoyl-[acyl-carrier-protein]:NADP+ oxidoreductase (rxn05342_c0), EC 1.1.1.100, 2.3.1.85, 2.3.1.86
   NADP + HMA ⇌ NADPH + 3-oxotetradecanoyl-acp  (cytosol)
   Genes: HBJ87332.1

19. Tetradecanoyl-[acyl-carrier protein]:malonyl-[acyl-carrier-protein] C-acyltransferase (decarboxylating) (rxn05344_c0), EC 2.3.1.179, 2.3.1.180, 2.3.1.41
   Myristoyl-ACP + Malonyl-acyl-carrierprotein- → CO2 + 3-oxohexadecanoyl-acp + ACP  (cytosol)
   Genes: HBJ88081.1 or HBJ88189.1 or HBJ87658.1 or HBJ82782.1

20. (3R)-3-Hydroxypalmitoyl-[acyl-carrier-protein]:NADP+ oxidoreductase (rxn05336_c0), EC 1.1.1.100, 2.3.1.85, 2.3.1.86
   R-3-hydroxypalmitoyl-acyl-carrierprotein- + NADP ⇌ 3-oxohexadecanoyl-acp + NADPH  (cytosol)
   Genes: HBJ87332.1

21. (3R)-3-Hydroxybutanoyl-[acyl-carrier-protein] hydro-lyase (rxn05329_c0), EC 4.2.1.58
   (R)-3-Hydroxybutanoyl-[acyl-carrier protein] ⇌ But-2-enoyl-[acyl-carrier protein] + H2O  (cytosol)
   Genes: HBJ84302.1 or HBJ86437.1

22. (3R)-3-Hydroxybutanoyl-[acyl-carrier-protein] hydro-lyase (rxn05330_c0), EC 2.3.1.85, 2.3.1.86, 4.2.1.58
   D-3-Hydroxyhexanoyl-[acp] ⇌ (2E)-Hexenoyl-[acp] + H2O  (cytosol)
   Genes: HBJ84302.1 or HBJ86437.1

23. Hexanoyl-[acyl-carrier protein]:malonyl-CoA C-acyltransferase(decarboxylating, oxoacyl- and enoyl-reducing) (rxn05326_c0), EC 1.3.1.9, 2.3.1.86
   NADH + H+ + (2E)-Hexenoyl-[acp] → NAD + Hexanoyl-ACP  (cytosol)

24. Palmitate:CoA ligase (AMP-forming) (rxn00947_c0), EC 6.2.1.3
   Palmitate + ATP + CoA → PPi + AMP + H+ + Palmitoyl-CoA  (cytosol)
   Genes: HBJ84811.1 or HBJ86395.1

25. (3R)-3-Hydroxybutanoyl-[acyl-carrier-protein] hydro-lyase (rxn05331_c0), EC 2.3.1.85, 2.3.1.86, 4.2.1.58
   D-3-Hydroxydodecanoyl-[acp] ⇌ (2E)-Dodecenoyl-[acp] + H2O  (cytosol)
   Genes: HBJ84302.1 or HBJ86437.1

26. Dodecanoyl-[acyl-carrier protein]: malonyl-CoA C-acyltransferase(decarboxylating, oxoacyl- and enoyl-reducing and thioester-hydrolysing) (rxn05355_c0), EC 1.3.1.10, 1.3.1.39, 2.3.1.85
   NADPH + 2 H+ + (2E)-Dodecenoyl-[acp] → NADP + Dodecanoyl-ACP  (cytosol)

27. Acetyl-CoA:carbon-dioxide ligase (ADP-forming) (rxn00533_c0), EC 6.4.1.2
   ATP + Acetyl-CoA + H2CO3 → ADP + Phosphate + H+ + Malonyl-CoA  (cytosol)
   Genes: HBJ82610.1 or HBJ83724.1

28. (3R)-3-Hydroxypalmitoyl-[acyl-carrier-protein] hydro-lyase (rxn05332_c0), EC 2.3.1.85, 2.3.1.86, 4.2.1.61
   R-3-hydroxypalmitoyl-acyl-carrierprotein- ⇌ (2E)-Hexadecenoyl-[acp] + H2O  (cytosol)
   Genes: HBJ84302.1 or HBJ86437.1

29. Decanoyl-[acyl-carrier protein]:malonyl-CoA C-acyltransferase(decarboxylating, oxoacyl- and enoyl-reducing and thioester-hydrolysing) (rxn05356_c0), EC 1.3.1.10, 2.3.1.85
   (2E)-Decenoyl-[acp] + NADPH + 2 H+ → NADP + Decanoyl-ACP  (cytosol)

Genes: HBJ84302.1, HBJ86437.1, HBJ88081.1, HBJ88189.1, HBJ87658.1, HBJ82782.1, HBJ84757.1, HBJ87173.1, HBJ82930.1, HBJ87332.1, HBJ86730.1, HBJ84811.1, HBJ86395.1, HBJ82610.1, HBJ83724.1